One subsystem of 439334.678 (emmamglass/ProbioticsAndWomensHealth), a genome-scale metabolic model of Mycobacterium avium subsp. hominissuis: 11 reactions and 41 genes.
The model file names no subsystems; reactions are grouped by the subsystem or pathway that their identifiers have in BiGG, VMH, KEGG or MetaCyc, so a group may be only a fragment of its pathway.
The model names genes by KEGG entries, such as gob:Gobs_1776. These are probably homologs, not this organism's own genes.

1. thiosulfate:cyanide sulfurtranserase, EC 2.8.1.1
   HCN + H2S2O3 <=> Thiocyanate + Sulfite + H+  (cytosol)
   Genes: gob:Gobs_1776 or mav:MAV_2142 or bri:FDF13_08965 or rop:ROP_30000 or mpa:MAP_3402 or mav:MAV_0756

2. alkanesulfonate, reduced-FMN:oxygen oxidoreductase, EC 1.14.14.5
   Alkanesulfonate + FMNH2 + O2 <=> FMN + H2O + Sulfite + RCHO  (cytosol)
   Genes: ret:RHE_PB00119 or bra:BRADO4512 or arh:AHiyo8_35660 or mav:MAV_4628 or rle:pRL90242 or azr:CJ010_11095 or pba:PSEBR_a2292 or pam:PANA_1376 or pfla:Pflav_032530 or bja:blr7602 or toq:HCG51_03990 or nsh:GXM_07459 or tcu:Tcur_1383 or mav:MAV_3426 or calo:Cal7507_0667 or mdi:METDI4137

3. Sulfite Reductase (Ferredoxin), EC 1.8.7.1
   6 H+ + Sulfite + 6 Reducedferredoxin <=> 3 H2O + H2S + 6 Oxidizedferredoxin  (cytosol)
   Genes: mpa:MAP_2035 or mav:MAV_1787

4. hydrogen-sulfide:flavocytochrome c oxidoreductase, EC 1.8.2.3
   H2S + 2 Cytochrome c3+ <=> S + H+ + 2 Cytochrome c2+  (cytosol)
   Genes: fer:FNB15_14540 or rbh:B4966_06540

5. Sulfite:ferricytochrome-c oxidoreductase, EC 1.8.2.1
   H2O + Sulfite + 2 Cytochrome c3+ <=> Sulfate + 3 H+ + 2 Cytochrome c2+  (cytosol)
   Genes: amim:MIM_c12620 or scya:EJ357_02505

6. Phosphoadenylyl-Sulfate Reductase (Thioredoxin), EC 1.8.4.8
   3-phosphoadenylylsulfate + trdrd <=> Adenosine 3-5-bisphosphate + H+ + Sulfite + trdox  (cytosol)
   Genes: mpa:MAP_2036 or mpa:MAP_2209

7. Sulfite oxidase, EC 1.8.3.1
   H2O + O2 + Sulfite => H2O2 + Sulfate + H+  (cytosol)
   Genes: mphy:MCBMB27_05462

8. 3'-Phospho-5'-Adenylyl Sulfate 3'-Phosphohydrolase, EC 3.1.3.7
   H2O + 3-phosphoadenylylsulfate => Phosphate + APS  (cytosol)
   Genes: mav:MAV_2360 or mav:MAV_2129 or rhw:BFN03_11390 or mav:MAV_3691

9. Amp,Sulfite:Acceptor Oxidoreductase (Adenosine-5'-Phosphosulfate-Forming), EC 1.8.99.2
   APS + FADH2 => FAD + AMP + H+ + Sulfite  (cytosol)
   Genes: dku:Desku_1950 or hals:D7D81_17750

10. thiosulfate:6-decylubiquinone oxidoreductase, EC 1.8.5.2
   Decylubiquinone + 2 H2S2O3 <=> Decylubiquinol + Tetrathionate  (cytosol)
   Genes: ddl:Desdi_1050 or plak:A1s21155_01840 or msal:DSM43276_01638

11. dimethyl sulfide,NADH:oxygen oxidoreductase, EC 1.14.13.131
   Methyl sulfide + NADH + O2 + H+ => MTTL + H2O + NAD + Formaldehyde  (cytosol)
   Genes: ag:ADU77278

Subsystem: Sulfur metabolism